Glutathione Metabolism (SMP0452264)

Organism: Leminorella grimontii ATCC 33999 = DSM 5078
Category: Metabolite Pathway / Metabolic
Propagated by homology from SMP0000853

Summary
The biosynthesis of glutathione starts with the introduction of L-glutamic acid through either a glutamate:sodium symporter, glutamate / aspartate : H+ symporter GltP or a glutamate / aspartate ABC transporter. Once in the cytoplasm, L-glutamice acid reacts with L-cysteine through an ATP glutamate-cysteine ligase resulting in gamma-glutamylcysteine. This compound reacts which Glycine through an ATP driven glutathione synthetase thus catabolizing Glutathione. This compound is metabolized through a spontaneous reaction with an oxidized glutaredoxin resulting in a reduced glutaredoxin and an oxidized glutathione. This compound is reduced by a NADPH glutathione reductase resulting in a glutathione. Glutathione can then be degraded into various different glutathione containing compounds by reacting with a napthalene or Bromobenzene-2,3-oxide through a glutathione S-transferase.